A KEGG organism pathway
Organism: Pseudomonas sp. ML2-2023-6 (Prokaryotes > Bacteria > other Gammaproteobacteria > Pseudomonas)
Projected from a reference pathway through KEGG orthologs, so not all of it need apply to this organism.
Only part of this genome's gene assignments is listed here.

[Reaction sequence 1 (genes listed for only part of it)]
1) Sulfate => Adenylyl sulfate. ATP + Sulfate <=> Diphosphate + Adenylyl sulfate (R00529, EC 2.7.7.4). Catalysed by bifunctional enzyme CysN/CysC: cysN (V6L79_23300); sulfate adenylyltransferase subunit 2: cysD (V6L79_23305).
2) Adenylyl sulfate => 3'-Phosphoadenylyl sulfate. ATP + Adenylyl sulfate <=> ADP + 3'-Phosphoadenylyl sulfate (R00509, EC 2.7.1.25). Catalysed by bifunctional enzyme CysN/CysC: cysN.
3) 3'-Phosphoadenylyl sulfate => Sulfite. Reaction R02021.
4) Sulfite => Hydrogen sulfide. Reaction R00858 or R00859.

[Further reactions]
  Thiosulfate => Tetrathionate. 2 Thiosulfate + 2 Ferricytochrome c <=> Tetrathionate + 2 Ferrocytochrome c (R00029, EC 1.8.2.2). Catalysed by thiosulfate dehydrogenase: V6L79_15355.

Name of this pathway: Sulfur cycle - Pseudomonas sp. ML2-2023-6
KEGG pathway psmz01320
Class: Pathway map

[Modules complete in this genome]
  Cysteine biosynthesis, serine => cysteine (M00021)
  Assimilatory sulfate reduction, sulfate => H2S (M00176)
